Reactions with no subsystem in Lactiplantibacillus plantarum (part 1 of 2)
Subsystem of Lactobacillus plantarum strain FBR6 (Tjmoutinho/Lactobacillus), a genome-scale metabolic model of Lactiplantibacillus plantarum. It holds 287 reactions and 249 genes.

reaction | equation | compartment | EC | gene rule | PMID
rxn00390_c: N-Acyl-L-aspartate amidohydrolase | H2O + N-Acyl-L-aspartate <-> L-Aspartate + Carboxylic acid | cytosol | 3.5.1.15 | 1590_._198_._peg_._1779 | -
rxn12637_c: aminopeptidase | H2O + gly-asp-L <-> Glycine + L-Aspartate | cytosol | 3.4.13.18 | 1590_._198_._peg_._1269 or 1590_._198_._peg_._414 | -
rxn12846_c: Gly-Phe aminopeptidase | H2O + Gly-Phe <-> Glycine + L-Phenylalanine | cytosol | 3.4.11.2 | 1590_._198_._peg_._1269 or 1590_._198_._peg_._414 | -
rxn12641_c: aminopeptidase | H2O + L-alanylglycine <-> Glycine + L-Alanine | cytosol | 3.4.13.18 | 1590_._198_._peg_._1269 or 1590_._198_._peg_._414 | -
rxn12847_c: Gly-Try aminopeptidase | H2O + Gly-Tyr <-> Glycine + L-Tyrosine | cytosol | 3.4.11.2 | 1590_._198_._peg_._1269 or 1590_._198_._peg_._414 | -
rxn12646_c: aminopeptidase | H2O + Gly-Gln <-> Glycine + L-Glutamine | cytosol | 3.4.13.18 | 1590_._198_._peg_._1269 or 1590_._198_._peg_._414 | -
rxn12844_c: Gly-Cys aminopeptidase | H2O + Gly-Cys <-> Glycine + L-Cysteine | cytosol | 3.4.11.2 | 1590_._198_._peg_._1269 or 1590_._198_._peg_._414 | -
rxn12634_c: methionyl aminopeptidase | H2O + gly-glu-L <-> L-Glutamate + Glycine | cytosol | - | 1590_._198_._peg_._1269 or 1590_._198_._peg_._414 | -
rxn01210_c: 10-Formyltetrahydrofolate:L-glutamate ligase (ADP-forming) | ATP + L-Glutamate + 10-Formyltetrahydrofolate -> ADP + Phosphate + H+ + 10-Formyl-THF-L-glutamate | cytosol | 6.3.2.12, 6.3.2.17 | (1590_._198_._peg_._783 or 1590_._198_._peg_._803) and (1590_._198_._peg_._783 or 1590_._198_._peg_._803) | -
rxn12640_c: methionyl aminopeptidase | H2O + ala-L-glu-L <-> L-Glutamate + L-Alanine | cytosol | - | 1590_._198_._peg_._1269 or 1590_._198_._peg_._414 | -
rxn02339_c: 4-Hydroxy-L-glutamate:2-oxoglutarate aminotransferase | 2-Oxoglutarate + 4-Hydroxy-L-glutamate <-> L-Glutamate + 4-Hydroxy-2-oxoglutarate | cytosol | 2.6.1.23 | 1590_._198_._peg_._2222 or 1590_._198_._peg_._2383 or 1590_._198_._peg_._2385 or 1590_._198_._peg_._2661 or 1590_._198_._peg_._2662 or 1590_._198_._peg_._2778 or 1590_._198_._peg_._287 | -
rxn00181_c: ATP:L-glutamate 1-phosphotransferase | ATP + L-Glutamate + H+ <-> ADP + L-Glutamyl 1-phosphate | cytosol | 2.7.2.13 | 1590_._198_._peg_._2853 | -
bio1: GramPositiveBiomass auto biomass | 41.2914 ATP + 0.00793966 NAD + 0.00793966 NADP + 0.00793966 CoA + 0.00793966 FAD + 0.00793966 Pyridoxal phosphate + 0.00793966 S-Adenosyl-L-methionine + 0.261005 L-Glutamate + 0.00793966 Heme + 0.00793966 Mn2+ + 0.409331 Glycine + 0.00793966 Zn2+ + 0.267561 L-Alanine + 0.0424026 GTP + 0.323695 L-Lysine + 0.148326 L-Aspartate + 0.00793966 GSH + 0.00793966 Sulfate + 0.193398 L-Arginine + 0.0261242 CTP + 0.261005 L-Glutamine + 0.216753 L-Serine + 0.00793966 TPP + 0.00793966 Cu2+ + 0.113498 L-Methionine + 0.0282247 UTP + 0.00793966 Ca2+ + 0.0544956 L-Tryptophan + 0.176189 L-Phenylalanine + 41.257 H+ + 0.11104 L-Tyrosine + 0.056954 L-Cysteine + 0.00793966 Tetrahydrofolate + 0.00793966 Cl- + 0.34746 L-Leucine + 0.0149532 dATP + 0.00793966 Putrescine + 0.0819482 L-Histidine + 0.161028 L-Proline + 0.148326 L-Asparagine + 0.00793966 Co2+ + 0.307716 L-Valine + 0.186842 L-Threonine + 0.00793966 Calomide + 0.00793966 10-Formyltetrahydrofolate + 0.00793966 K+ + 0.00793966 Riboflavin + 0.0119217 dGTP + 0.00793966 Mg + 0.00793966 Spermidine + 0.270429 L-Isoleucine + 0.00793966 5-Methyltetrahydrofolate + 0.0119217 dCTP + 0.0149532 TTP + 0.00793966 Siroheme + 0.00180606 Bactoprenyl diphosphate + 0.00793966 Fe2+ + 0.00793966 fe3 + 0.00180606 tcam + 0.00793966 ACP + 0.00793966 2-Demethylmenaquinone 8 + 0.00793966 Menaquinone 8 + 0.00858713 phosphatidylethanolamine dioctadecanoyl + 0.00858713 Phosphatidylglycerol dioctadecanoyl + 0.00793966 Ubiquinone-8 + 0.00180606 Peptidoglycan polymer (n subunits) + 0.00180606 glycerol teichoic acid (n=45), linked, unsubstituted + 0.00180606 glycerol teichoic acid (n=45), linked, D-ala substituted + 0.00180606 glycerol teichoic acid (n=45), linked, glucose substituted + 0.00858713 Diisoheptadecanoylphosphatidylethanolamine + 0.00858713 Dianteisoheptadecanoylphosphatidylethanolamine + 0.00858713 Diisoheptadecanoylphosphatidylglycerol + 0.00858713 Dianteisoheptadecanoylphosphatidylglycerol + 0.00180606 Stearoyllipoteichoic acid (n=24), linked, unsubstituted + 0.00180606 Isoheptadecanoyllipoteichoic acid (n=24), linked, unsubstituted + 0.00180606 Anteisoheptadecanoyllipoteichoic acid (n=24), linked, unsubstituted + 0.00180606 Stearoyllipoteichoic acid (n=24), linked, glucose substituted + 0.00180606 Isoheptadecanoyllipoteichoic acid (n=24), linked, glucose substituted + 0.00180606 Anteisoheptadecanoyllipoteichoic acid (n=24), linked, glucose substituted + 0.00180606 Stearoyllipoteichoic acid (n=24), linked, N-acetyl-D-glucosamine + 0.00180606 Isoheptadecanoyllipoteichoic acid (n=24), linked, N-acetyl-D-glucosamine + 0.00180606 Anteisoheptadecanoyllipoteichoic acid (n=24), linked, N-acetyl-D-glucosamine + 0.00180606 Stearoyllipoteichoic acid (n=24), linked, D-alanine substituted + 0.00180606 Isoheptadecanoyllipoteichoic acid (n=24), linked, D-alanine substituted + 0.00180606 Anteisoheptadecanoyllipoteichoic acid (n=24), linked, D-alanine substituted + 0.00858713 Stearoylcardiolipin (B. subtilis) + 0.00858713 Isoheptadecanoylcardiolipin (B. subtilis) + 0.00858713 Anteisoheptadecanoylcardiolipin (B. subtilis) + Protein biosynthesis + DNA replication + RNA transcription -> 45.354 H2O + 41.257 ADP + 41.2491 Phosphate + 0.184896 PPi + 0.00793966 Dimethylbenzimidazole + 0.00793966 Cobinamide + Biomass + 0.00793966 apo-ACP + 0.00722423 Peptidoglycan polymer (n-1 subunits) | cytosol | - | - | -
rxn10195_c: Teichoic acid (glucose substituted) export | Prenol-45n teichoic acid-glucose substituted + Peptidoglycan polymer (n-1 subunits) <-> H+ + Undecaprenylphosphate + glycerol teichoic acid (n=45), linked, glucose substituted | cytosol | 3.6.3.40 | 1590_._198_._peg_._1180 and 1590_._198_._peg_._1181 | -
rxn10194_c: Teichoic acid (unsubstituted) export | Prenol-45n teichoic acid + Peptidoglycan polymer (n-1 subunits) <-> H+ + Undecaprenylphosphate + glycerol teichoic acid (n=45), linked, unsubstituted | cytosol | 3.6.3.40 | 1590_._198_._peg_._1180 and 1590_._198_._peg_._1181 | -
rxn10196_c: Teichoic acid (D-alanine substituted) export | Prenol-45n teichoic acid-alanine substituted + Peptidoglycan polymer (n-1 subunits) <-> H+ + Undecaprenylphosphate + glycerol teichoic acid (n=45), linked, D-ala substituted | cytosol | 3.6.3.40 | 1590_._198_._peg_._1180 and 1590_._198_._peg_._1181 | -
rxn10199_c: Peptidoglycan subunit synthesis | Undecaprenyl-diphospho-N-acetylmuramoyl--N-acetylglucosamine-L-ala-D-glu-meso-2-6-diaminopimeloyl-D-ala-D-ala + Peptidoglycan polymer (n-1 subunits) <-> Bactoprenyl diphosphate + Peptidoglycan polymer (n subunits) | cytosol | - | 1590_._198_._peg_._2388 or 1590_._198_._peg_._276 | -
rxn12644_c: methionyl aminopeptidase | H2O + ala-L-Thr-L <-> L-Alanine + L-Threonine | cytosol | - | 1590_._198_._peg_._1269 or 1590_._198_._peg_._414 | -
rxn12639_c: aminopeptidase | H2O + Ala-Gln <-> L-Alanine + L-Glutamine | cytosol | 3.4.13.18 | 1590_._198_._peg_._1269 or 1590_._198_._peg_._414 | -
rxn12633_c: aminopeptidase | H2O + ala-L-asp-L <-> L-Alanine + L-Aspartate | cytosol | 3.4.13.18 | 1590_._198_._peg_._1269 or 1590_._198_._peg_._414 | -
rxn12642_c: aminopeptidase | H2O + Ala-His <-> L-Alanine + L-Histidine | cytosol | 3.4.13.18 | 1590_._198_._peg_._1269 or 1590_._198_._peg_._414 | -
rxn12636_c: methionyl aminopeptidase | H2O + H+ + met-L-ala-L <-> L-Alanine + L-Methionine | cytosol | - | 1590_._198_._peg_._1269 or 1590_._198_._peg_._414 | -
rxn12635_c: aminopeptidase | H2O + Gly-Met <-> Glycine + L-Methionine | cytosol | 3.4.13.18 | 1590_._198_._peg_._1269 or 1590_._198_._peg_._414 | -
rxn12845_c: Gly-Leu aminopeptidase | H2O + Gly-Leu <-> Glycine + L-Leucine | cytosol | 3.4.11.2 | 1590_._198_._peg_._1269 or 1590_._198_._peg_._414 | -
rxn03094_c: Glycodeoxycholate amidohydrolase | H2O + Glycodeoxycholate <-> Glycine + Deoxycholate | cytosol | 3.5.1.24 | 1590_._198_._peg_._71 | -
rxn12645_c: methionyl aminopeptidase | H2O + gly-asn-L <-> Glycine + L-Asparagine | cytosol | - | 1590_._198_._peg_._1269 or 1590_._198_._peg_._414 | -
rxn03095_c: Taurodeoxycholate amidohydrolase | H2O + Taurodeoxycholate <-> Taurine + Deoxycholate | cytosol | 3.5.1.24 | 1590_._198_._peg_._71 | -
rxn00859_c: L-Histidinol:NAD+ oxidoreductase | H2O + 2 NAD + L-Histidinol <-> 2 NADH + 3 H+ + L-Histidine | cytosol | 1.1.1.23 | 1590_._198_._peg_._1743 | -
rxn09310_c: thiazole phosphate synthesis | ATP + L-Tyrosine + L-Cysteine + 1-deoxy-D-xylulose5-phosphate -> H2O + CO2 + PPi + AMP + L-Alanine + 2 H+ + 4-Methyl-5--2-phosphoethyl-thiazole + 4-Hydroxy-benzylalcohol | cytosol | - | 1590_._198_._peg_._3194 | -
rxn01816_c: O-Succinyl-L-homoserine succinate-lyase (adding cysteine) | Succinate + H+ + Cystathionine <-> L-Cysteine + O-Succinyl-L-homoserine | cytosol | 2.5.1.48 | 1590_._198_._peg_._2623 | -
rxn06062_c: O-Acylcarnitine acylhydrolase | H2O + O-Acylcarnitine <-> Carboxylic acid + H+ + Carnitine | cytosol | 3.1.1.28 | 1590_._198_._peg_._2268 | -
rxn07056_c: rxn07056 | H2O + Amide <-> NH3 + Carboxylic acid | cytosol | 3.5.1.1, 3.5.1.12, 3.5.1.19 | 1590_._198_._peg_._1616 or 1590_._198_._peg_._1752 or 1590_._198_._peg_._1879 or 1590_._198_._peg_._2070 | -
rxn10298_c: palmitoyl-lipoteichoic acid synthesis (n=24), linked, glucose substituted | 24 UDP-glucose + Palmitoyllipoteichoic acid (n=24), linked, unsubstituted <-> 24 UDP + Palmitoyllipoteichoic acid (n=24), linked, glucose substituted | cytosol | 2.4.1.52 | 1590_._198_._peg_._942 or 1590_._198_._peg_._943 or 1590_._198_._peg_._944 or 1590_._198_._peg_._950 | -
rxn05457_c: [Acyl-carrier-protein] acetyltransferase | CoA + Myristoyl-ACP <-> Myristoyl-CoA + ACP | cytosol | - | 1590_._198_._peg_._348 | -
rxn05459_c: stearyl-ACP:[acyl-carrier-protein] transferase | CoA + H+ + Octodecanoyl-ACP <-> strcoa + ACP | cytosol | 2.3.1.3 | 1590_._198_._peg_._348 | -
rxn05453_c: 13-methyl-tetra-decanoyl-ACP:[acyl-carrier-protein] transferase | CoA + 2 H+ + 13-methyl-tetra-decanoyl-ACP <-> fa3coa + ACP | cytosol | 2.3.1.0 | 1590_._198_._peg_._348 | -
rxn05358_c: 2-methylbutanoyl-CoA:[acyl-carrier-protein] transferase | 2-Methylbutyryl-CoA + ACP <-> CoA + H+ + 2-methylbutyryl-ACP | cytosol | 2.3.1.0 | 1590_._198_._peg_._348 | -
rxn05359_c: 4-methyl-3-oxo-hexanoyl-ACP:malonyl-[acyl-carrier-protein] C-acyltransferase (decarboxylating) | Malonyl-acyl-carrierprotein- + 2-methylbutyryl-ACP -> CO2 + ACP + 4-methyl-3-oxo-hexanoyl-ACP | cytosol | 2.3.1.0 | (1590_._198_._peg_._1096 or 1590_._198_._peg_._350) and 1590_._198_._peg_._346 | -
rxn05408_c: 2-methylpropionyl-CoA:[acyl-carrier-protein] transferase | Isobutyryl-CoA + ACP <-> CoA + H+ + isobutyryl-ACP | cytosol | 2.3.1.0 | 1590_._198_._peg_._348 | -
rxn05409_c: 2-methylpropionyl-ACP:malonyl-[acyl-carrier-protein] C-acyltransferase (decarboxylating) | Malonyl-acyl-carrierprotein- + isobutyryl-ACP -> CO2 + ACP + 4-methyl-3-oxo-pentanoyl-ACP | cytosol | 2.3.1.0 | (1590_._198_._peg_._1096 or 1590_._198_._peg_._350) and 1590_._198_._peg_._346 | -
rxn05452_c: 14-methyl-hexa-decanoyl-ACP:[acyl-carrier-protein] transferase | CoA + 2 H+ + 14-methyl-hexa-decanoyl-ACP <-> fa12coa + ACP | cytosol | 2.3.1.0 | 1590_._198_._peg_._348 | -
rxn10206_c: anteisoheptadecanoyl-glycerol-3-phosphate O-acyltransferase | Glycerol-3-phosphate + fa12coa -> CoA + 1-anteisoheptadecanoyl-sn-glycerol 3-phosphate | cytosol | 2.3.1.15 | - | -
rxn10215_c: anteisoheptadecanoyl-1-acylglycerol-3-phosphate O-acyltransferase | fa12coa + 1-anteisoheptadecanoyl-sn-glycerol 3-phosphate -> CoA + H+ + 1,2-dianteisoheptadecanoyl-sn-glycerol 3-phosphate | cytosol | 2.3.1.51 | - | -
rxn10221_c: anteisoheptadecanoyl-phosphatidate cytidylyltransferase | CTP + 1,2-dianteisoheptadecanoyl-sn-glycerol 3-phosphate <-> PPi + H+ + CDP-1,2-dianteisoheptadecanoylglycerol | cytosol | 2.7.7.41 | 1590_._198_._peg_._29 | -
rxn10260_c: anteisoheptadecanoyl-CDPdiacylglycerol:sn-glycerol-3-phosphate 3-phosphatidyltransferase | Glycerol-3-phosphate + CDP-1,2-dianteisoheptadecanoylglycerol <-> CMP + Dianteisoheptadecanoylphosphatidylglycerophosphate | cytosol | 2.7.8.5 | 1590_._198_._peg_._1808 | -
rxn10266_c: anteisoheptadecanoyl-Phosphatidylglycerophosphate phosphohydrolase | H2O + Dianteisoheptadecanoylphosphatidylglycerophosphate -> Phosphate + H+ + Dianteisoheptadecanoylphosphatidylglycerol | cytosol | 3.1.3.27 | - | -
rxn10338_c: anteisoheptadecanoyl-cardiolipin synthase | 2 Dianteisoheptadecanoylphosphatidylglycerol -> Glycerol + Anteisoheptadecanoylcardiolipin (B. subtilis) | cytosol | - | - | -
rxn08669_c: Glycerophosphodiester phosphodiesterase (Glycerophosphoglycerol) | H2O + Glycerophosphoglycerol <-> H+ + Glycerol-3-phosphate + Glycerol | cytosol | 3.1.4.46 | 1590_._198_._peg_._1761 or 1590_._198_._peg_._429 or 1590_._198_._peg_._926 | -
rxn10262_c: isopentadecanoyl-CDPdiacylglycerol:sn-glycerol-3-phosphate 3-phosphatidyltransferase | Glycerol-3-phosphate + CDP-1,2-diisopentadecanoylglycerol <-> CMP + Diisopentadecanoylphosphatidylglycerophosphate | cytosol | 2.7.8.5 | 1590_._198_._peg_._1808 | -
rxn10263_c: anteisopentadecanoyl-CDPdiacylglycerol:sn-glycerol-3-phosphate 3-phosphatidyltransferase | Glycerol-3-phosphate + CDP-1,2-dianteisopentadecanoylglycerol <-> CMP + Dianteisopentadecanoylphosphatidylglycerophosphate | cytosol | 2.7.8.5 | 1590_._198_._peg_._1808 | -
rxn09111_c: Phosphatidylglycerol synthase (n-C16:0) | Glycerol-3-phosphate + CDP-1,2-dihexadecanoylglycerol <-> CMP + Phosphatidylglycerophosphate dihexadecanoyl | cytosol | 2.7.8.5 | 1590_._198_._peg_._1808 | -
rxn09114_c: Phosphatidylglycerol synthase (n-C18:1) | Glycerol-3-phosphate + CDP-1,2-dioctadec-11-enoylglycerol <-> CMP + Phosphatidylglycerophosphate dioctadec-11-enoyl | cytosol | 2.7.8.5 | 1590_._198_._peg_._1808 | -
rxn10264_c: isohexadecanoyl-CDPdiacylglycerol:sn-glycerol-3-phosphate 3-phosphatidyltransferase | Glycerol-3-phosphate + CDP-1,2-diisohexadecanoylglycerol <-> CMP + Diisohexadecanoylphosphatidylglycerophosphate | cytosol | 2.7.8.5 | 1590_._198_._peg_._1808 | -
rxn09113_c: Phosphatidylglycerol synthase (n-C18:0) | Glycerol-3-phosphate + CDP-1,2-dioctadecanoylglycerol <-> CMP + Phosphatidylglycerophosphate dioctadecanoyl | cytosol | 2.7.8.5 | 1590_._198_._peg_._1808 | -
rxn09110_c: Phosphatidylglycerol synthase (n-C14:1) | Glycerol-3-phosphate + CDP-1,2-ditetradec-7-enoylglycerol <-> CMP + Phosphatidylglycerophosphate ditetradec-7-enoyl | cytosol | 2.7.8.5 | 1590_._198_._peg_._1808 | -
rxn09109_c: Phosphatidylglycerol synthase (n-C14:0) | Glycerol-3-phosphate + CDP-1,2-ditetradecanoylglycerol <-> CMP + Phosphatidylglycerophosphate ditetradecanoyl | cytosol | 2.7.8.5 | 1590_._198_._peg_._1808 | -
rxn10259_c: isoheptadecanoyl-CDPdiacylglycerol:sn-glycerol-3-phosphate 3-phosphatidyltransferase | Glycerol-3-phosphate + CDP-1,2-diisoheptadecanoylglycerol <-> CMP + Diisoheptadecanoylphosphatidylglycerophosphate | cytosol | 2.7.8.5 | 1590_._198_._peg_._1808 | -
rxn10265_c: isoheptadecanoyl-Phosphatidylglycerophosphate phosphohydrolase | H2O + Diisoheptadecanoylphosphatidylglycerophosphate -> Phosphate + H+ + Diisoheptadecanoylphosphatidylglycerol | cytosol | 3.1.3.27 | - | -
rxn10337_c: isoheptadecanoyl-cardiolipin synthase | 2 Diisoheptadecanoylphosphatidylglycerol -> Glycerol + Isoheptadecanoylcardiolipin (B. subtilis) | cytosol | - | - | -
rxn10261_c: isotetradecanoyl-CDPdiacylglycerol:sn-glycerol-3-phosphate 3-phosphatidyltransferase | Glycerol-3-phosphate + CDP-1,2-diisotetradecanoylglycerol <-> CMP + Diisotetradecanoylphosphatidylglycerophosphate | cytosol | 2.7.8.5 | 1590_._198_._peg_._1808 | -
rxn09108_c: Phosphatidylglycerol synthase (n-C12:0) | Glycerol-3-phosphate + CDP-1,2-didodecanoylglycerol <-> CMP + Phosphatidylglycerophosphate didodecanoyl | cytosol | 2.7.8.5 | 1590_._198_._peg_._1808 | -
rxn09112_c: Phosphatidylglycerol synthase (n-C16:1) | Glycerol-3-phosphate + CDP-1,2-dihexadec-9-enoylglycerol <-> CMP + Phosphatidylglycerophosphate dihexadec-9-enoyl | cytosol | 2.7.8.5 | 1590_._198_._peg_._1808 | -
rxn08822_c: Lysophospholipase L2 (2-acylglycerophosphotidate, n-C18:0) | 2 H+ + Glycerol-3-phosphate + ocdca -> H2O + 2-octadecanoyl-sn-glycerol 3-phosphate | cytosol | 3.1.1.5 | - | -
rxn09128_c: Phospholipase A1 (phosphatidate, n-C18:0) (periplasm) | H+ + ocdca + 2-octadecanoyl-sn-glycerol 3-phosphate -> H2O + 1,2-dioctadecanoyl-sn-glycerol 3-phosphate | cytosol | 3.1.1.32 | - | -
rxn08311_c: CDP-diacylglycerol synthetase (n-C18:0) | CTP + 1,2-dioctadecanoyl-sn-glycerol 3-phosphate <-> PPi + H+ + CDP-1,2-dioctadecanoylglycerol | cytosol | 2.7.7.41 | 1590_._198_._peg_._29 | -
rxn09210_c: Phosphatidylserine syntase (n-C18:0) | L-Serine + CDP-1,2-dioctadecanoylglycerol -> CMP + 2 H+ + phosphatidylserine dioctadecanoyl | cytosol | 2.7.8.8 | - | -
rxn09202_c: Phosphatidylserine decarboxylase (n-C18:0) | 2 H+ + phosphatidylserine dioctadecanoyl -> CO2 + phosphatidylethanolamine dioctadecanoyl | cytosol | 4.1.1.65 | - | -
rxn08299_c: diacylglycerol kinase (n-C18:0) | ADP + 1,2-dioctadecanoyl-sn-glycerol 3-phosphate -> ATP + 1,2-Diacyl-sn-glycerol dioctadecanoyl | cytosol | 2.7.1.107 | - | -
rxn10282_c: stearoyl-UDP-glucosyltransferase (monoglucosyl) | UDP-glucose + 1,2-Diacyl-sn-glycerol dioctadecanoyl -> UDP + Monoglucosyl-1,2 distearoylglycerol | cytosol | - | - | -
rxn10273_c: stearoyl-UDP-glucosyltransferase (diglucosyl) | UDP-glucose + Monoglucosyl-1,2 distearoylglycerol -> UDP + Diglucosyl-1,2 distearoylglycerol | cytosol | - | - | -
rxn10291_c: stearoyl-lipoteichoic acid synthesis (n=24), linked, unsubstituted | 24 CDPglycerol + Diglucosyl-1,2 distearoylglycerol -> 24 CMP + 24 H+ + Stearoyllipoteichoic acid (n=24), linked, unsubstituted | cytosol | 2.7.8.12 | - | -
rxn10300_c: stearoyl-lipoteichoic acid synthesis (n=24), linked, glucose substituted | 24 UDP-glucose + Stearoyllipoteichoic acid (n=24), linked, unsubstituted <-> 24 UDP + Stearoyllipoteichoic acid (n=24), linked, glucose substituted | cytosol | 2.4.1.52 | 1590_._198_._peg_._942 or 1590_._198_._peg_._943 or 1590_._198_._peg_._944 or 1590_._198_._peg_._950 | -
rxn10318_c: stearoyl-lipoteichoic acid synthesis (n=24), unlinked, D-alanine substituted | 24 ATP + 24 D-Alanine + Stearoyllipoteichoic acid (n=24), linked, unsubstituted -> 24 PPi + 24 AMP + 48 H+ + Stearoyllipoteichoic acid (n=24), linked, D-alanine substituted | cytosol | - | 1590_._198_._peg_._59 | -
rxn10309_c: stearoyl-lipoteichoic acid synthesis (n=24), linked, N-acetylglucosamine substituted | 24 UDP-N-acetylglucosamine + Stearoyllipoteichoic acid (n=24), linked, unsubstituted -> 24 UDP + Stearoyllipoteichoic acid (n=24), linked, N-acetyl-D-glucosamine | cytosol | 2.7.8.- | - | -
rxn10205_c: isoheptadecanoyl-glycerol-3-phosphate O-acyltransferase | Glycerol-3-phosphate + fa11coa -> CoA + 1-isoheptadecanoyl-sn-glycerol 3-phosphate | cytosol | 2.3.1.15 | - | -
rxn10214_c: isoheptadecanoyl-1-acylglycerol-3-phosphate O-acyltransferase | fa11coa + 1-isoheptadecanoyl-sn-glycerol 3-phosphate -> CoA + H+ + 1,2-diisoheptadecanoyl-sn-glycerol 3-phosphate | cytosol | 2.3.1.51 | - | -
rxn10220_c: isoheptadecanoyl-phosphatidate cytidylyltransferase | CTP + 1,2-diisoheptadecanoyl-sn-glycerol 3-phosphate <-> PPi + H+ + CDP-1,2-diisoheptadecanoylglycerol | cytosol | 2.7.7.41 | 1590_._198_._peg_._29 | -
rxn10226_c: isoheptadecanoyl-CDPdiacylglycerol-serine O-phosphatidyltransferase | L-Serine + CDP-1,2-diisoheptadecanoylglycerol -> CMP + 2 H+ + Diisoheptadecanoylphosphatidylserine | cytosol | 2.7.8.8 | - | -
rxn10232_c: isoheptadecanoyl-phosphatidylserine decarboxylase | 2 H+ + Diisoheptadecanoylphosphatidylserine -> CO2 + Diisoheptadecanoylphosphatidylethanolamine | cytosol | 4.1.1.65 | - | -
rxn10253_c: isoheptadecanoyl-Diacylglycerol kinase | ADP + 1,2-diisoheptadecanoyl-sn-glycerol 3-phosphate -> ATP + 1,2-Diisoheptadecanoyl-sn-glycerol | cytosol | 2.7.1.107 | - | -
rxn10283_c: isoheptadecanoyl-UDP-glucosyltransferase (monoglucosyl) | UDP-glucose + 1,2-Diisoheptadecanoyl-sn-glycerol -> UDP + Monoglucosyl-1,2 diisoheptadecanoylglycerol | cytosol | - | - | -
rxn10274_c: isoheptadecanoyl-UDP-glucosyltransferase (diglucosyl) | UDP-glucose + Monoglucosyl-1,2 diisoheptadecanoylglycerol -> UDP + Diglucosyl-1,2 diisoheptadecanoylglycerol | cytosol | - | - | -
rxn10292_c: isoheptadecanoyl-lipoteichoic acid synthesis (n=24), linked, unsubstituted | 24 CDPglycerol + Diglucosyl-1,2 diisoheptadecanoylglycerol -> 24 CMP + 24 H+ + Isoheptadecanoyllipoteichoic acid (n=24), linked, unsubstituted | cytosol | 2.7.8.12 | - | -
rxn10301_c: isoheptadecanoyl-lipoteichoic acid synthesis (n=24), linked, glucose substituted | 24 UDP-glucose + Isoheptadecanoyllipoteichoic acid (n=24), linked, unsubstituted <-> 24 UDP + Isoheptadecanoyllipoteichoic acid (n=24), linked, glucose substituted | cytosol | 2.4.1.52 | 1590_._198_._peg_._942 or 1590_._198_._peg_._943 or 1590_._198_._peg_._944 or 1590_._198_._peg_._950 | -
rxn10319_c: isoheptadecanoyl-lipoteichoic acid synthesis (n=24), unlinked, D-alanine substituted | 24 ATP + 24 D-Alanine + Isoheptadecanoyllipoteichoic acid (n=24), linked, unsubstituted -> 24 PPi + 24 AMP + 48 H+ + Isoheptadecanoyllipoteichoic acid (n=24), linked, D-alanine substituted | cytosol | - | 1590_._198_._peg_._59 | -
rxn10310_c: isoheptadecanoyl-lipoteichoic acid synthesis (n=24), linked, N-acetylglucosamine substituted | 24 UDP-N-acetylglucosamine + Isoheptadecanoyllipoteichoic acid (n=24), linked, unsubstituted -> 24 UDP + Isoheptadecanoyllipoteichoic acid (n=24), linked, N-acetyl-D-glucosamine | cytosol | 2.7.8.- | - | -
rxn10227_c: anteisoheptadecanoyl-CDPdiacylglycerol-serine O-phosphatidyltransferase | L-Serine + CDP-1,2-dianteisoheptadecanoylglycerol -> CMP + 2 H+ + Dianteisoheptadecanoylphosphatidylserine | cytosol | 2.7.8.8 | - | -
rxn10233_c: anteisoheptadecanoyl-phosphatidylserine decarboxylase | 2 H+ + Dianteisoheptadecanoylphosphatidylserine -> CO2 + Dianteisoheptadecanoylphosphatidylethanolamine | cytosol | 4.1.1.65 | - | -
rxn10254_c: anteisoheptadecanoyl-Diacylglycerol kinase | ADP + 1,2-dianteisoheptadecanoyl-sn-glycerol 3-phosphate -> ATP + 1,2-Dianteisoheptadecanoyl-sn-glycerol | cytosol | 2.7.1.107 | - | -
rxn10284_c: anteisoheptadecanoyl-UDP-glucosyltransferase (monoglucosyl) | UDP-glucose + 1,2-Dianteisoheptadecanoyl-sn-glycerol -> UDP + Monoglucosyl-1,2 dianteisoheptadecanoylglycerol | cytosol | - | - | -
rxn10275_c: anteisoheptadecanoyl-UDP-glucosyltransferase (diglucosyl) | UDP-glucose + Monoglucosyl-1,2 dianteisoheptadecanoylglycerol -> UDP + Diglucosyl-1,2 dianteisoheptadecanoylglycerol | cytosol | - | - | -
rxn10293_c: anteisoheptadecanoyl-lipoteichoic acid synthesis (n=24), linked, unsubstituted | 24 CDPglycerol + Diglucosyl-1,2 dianteisoheptadecanoylglycerol -> 24 CMP + 24 H+ + Anteisoheptadecanoyllipoteichoic acid (n=24), linked, unsubstituted | cytosol | 2.7.8.12 | - | -
rxn10302_c: anteisoheptadecanoyl-lipoteichoic acid synthesis (n=24), linked, glucose substituted | 24 UDP-glucose + Anteisoheptadecanoyllipoteichoic acid (n=24), linked, unsubstituted <-> 24 UDP + Anteisoheptadecanoyllipoteichoic acid (n=24), linked, glucose substituted | cytosol | 2.4.1.52 | 1590_._198_._peg_._942 or 1590_._198_._peg_._943 or 1590_._198_._peg_._944 or 1590_._198_._peg_._950 | -
rxn10320_c: anteisoheptadecanoyl-lipoteichoic acid synthesis (n=24), unlinked, D-alanine substituted | 24 ATP + 24 D-Alanine + Anteisoheptadecanoyllipoteichoic acid (n=24), linked, unsubstituted -> 24 PPi + 24 AMP + 48 H+ + Anteisoheptadecanoyllipoteichoic acid (n=24), linked, D-alanine substituted | cytosol | - | 1590_._198_._peg_._59 | -
rxn10311_c: anteisoheptadecanoyl-lipoteichoic acid synthesis (n=24), linked, N-acetylglucosamine substituted | 24 UDP-N-acetylglucosamine + Anteisoheptadecanoyllipoteichoic acid (n=24), linked, unsubstituted -> 24 UDP + Anteisoheptadecanoyllipoteichoic acid (n=24), linked, N-acetyl-D-glucosamine | cytosol | 2.7.8.- | - | -
rxn05451_c: 12-methyl-tetra-decanoyl-ACP:[acyl-carrier-protein] transferase | CoA + 2 H+ + 12-methyl-tetra-decanoyl-ACP <-> fa4coa + ACP | cytosol | 2.3.1.0 | 1590_._198_._peg_._348 | -
rxn05455_c: 12-methyl-tridecanoyl-ACP:[acyl-carrier-protein] transferase | CoA + 2 H+ + 12-methyl-tridecanoyl-ACP <-> fa1coa + ACP | cytosol | 2.3.1.0 | 1590_._198_._peg_._348 | -
rxn05454_c: 15-methyl-hexa-decanoyl-ACP:[acyl-carrier-protein] transferase | CoA + 2 H+ + 15-methyl-hexa-decanoyl-ACP <-> fa11coa + ACP | cytosol | 2.3.1.0 | 1590_._198_._peg_._348 | -
rxn05456_c: 14-methyl-pentadecanoyl-ACP:[acyl-carrier-protein] transferase | CoA + 2 H+ + 14-methyl-pentadecanoyl-ACP <-> fa6coa + ACP | cytosol | 2.3.1.0 | 1590_._198_._peg_._348 | -
rxn05383_c: 3-methylbutanoyl-CoA:[acyl-carrier-protein] transferase | Isovaleryl-CoA + ACP <-> CoA + H+ + isovaleryl-ACP | cytosol | 2.3.1.0 | 1590_._198_._peg_._348 | -
rxn05384_c: 3-methylbutanoyl-ACP:malonyl-[acyl-carrier-protein] C-acyltransferase (decarboxylating) | Malonyl-acyl-carrierprotein- + isovaleryl-ACP -> CO2 + ACP + 5-methyl-3-oxo-hexanoyl-ACP | cytosol | 2.3.1.0 | (1590_._198_._peg_._1096 or 1590_._198_._peg_._350) and 1590_._198_._peg_._346 | -
rxn05385_c: 5-methyl-3-oxo-hexanoyl-ACP:NADP+ oxidoreductase | NADPH + H+ + 5-methyl-3-oxo-hexanoyl-ACP -> NADP + 5-methyl-3-hydroxy-hexanoyl-ACP | cytosol | 1.1.1.0 | - | -
rxn05386_c: 5-methyl-3-hydroxy-hexanoyl-ACP hydro-lyase | 5-methyl-3-hydroxy-hexanoyl-ACP -> H2O + 5-methyl-trans-hex-2-enoyl-ACP | cytosol | 4.2.1.0 | - | -
rxn05439_c: 5-methyl-trans-hex-2-enoyl-ACP:NAD+ oxidoreductase (A-specific) | NADH + H+ + 5-methyl-trans-hex-2-enoyl-ACP -> NAD + 5-methyl-hexanoyl-ACP | cytosol | 1.3.1.0 | 1590_._198_._peg_._340 | -
rxn05388_c: 5-methyl-hexanoyl-ACP:malonyl-[acyl-carrier-protein] C-acyltransferase (decarboxylating) | Malonyl-acyl-carrierprotein- + 5-methyl-hexanoyl-ACP -> CO2 + ACP + 7-methyl-3-oxo-octanoyl-ACP | cytosol | 2.3.1.0 | (1590_._198_._peg_._1096 or 1590_._198_._peg_._350) and 1590_._198_._peg_._346 | -
rxn05389_c: 7-methyl-3-oxo-octanoyl-ACP:NADP+ oxidoreductase | NADPH + H+ + 7-methyl-3-oxo-octanoyl-ACP -> NADP + 7-methyl-3-hydroxy-octanoyl-ACP | cytosol | 1.1.1.0 | - | -
rxn05390_c: 7-methyl-3-hydroxy-octanoyl-ACP hydro-lyase | 7-methyl-3-hydroxy-octanoyl-ACP -> H2O + 7-methyl-trans-oct-2-enoyl-ACP | cytosol | 4.2.1.0 | - | -
rxn05440_c: 7-methyl-trans-oct-2-enoyl-ACP:NAD+ oxidoreductase (A-specific) | NADH + H+ + 7-methyl-trans-oct-2-enoyl-ACP -> NAD + 7-methyl-octanoyl-ACP | cytosol | 1.3.1.0 | 1590_._198_._peg_._340 | -
rxn05392_c: 7-methyl-octanoyl-ACP:malonyl-[acyl-carrier-protein] C-acyltransferase (decarboxylating) | Malonyl-acyl-carrierprotein- + 7-methyl-octanoyl-ACP -> CO2 + ACP + 9-methyl-3-oxo-decanoyl-ACP | cytosol | 2.3.1.0 | (1590_._198_._peg_._1096 or 1590_._198_._peg_._350) and 1590_._198_._peg_._346 | -
rxn05393_c: 9-methyl-3-oxo-decanoyl-ACP:NADP+ oxidoreductase | NADPH + H+ + 9-methyl-3-oxo-decanoyl-ACP -> NADP + 9-methyl-3-hydroxy-decanoyl-ACP | cytosol | 1.1.1.0 | - | -
rxn05394_c: 9-methyl-3-hydroxy-decanoyl-ACP hydro-lyase | 9-methyl-3-hydroxy-decanoyl-ACP -> H2O + 9-methyl-trans-dec-2-enoyl-ACP | cytosol | 4.2.1.0 | - | -
rxn05441_c: 9-methyl-trans-dec-2-enoyl-ACP:NAD+ oxidoreductase (A-specific) | NADH + H+ + 9-methyl-trans-dec-2-enoyl-ACP -> NAD + 9-methyl-decanoyl-ACP | cytosol | 1.3.1.0 | 1590_._198_._peg_._340 | -
rxn05396_c: 9-methyl-decanoyl-ACP:malonyl-[acyl-carrier-protein] C-acyltransferase (decarboxylating) | Malonyl-acyl-carrierprotein- + 9-methyl-decanoyl-ACP -> CO2 + ACP + 11-methyl-3-oxo-dodecanoyl-ACP | cytosol | 2.3.1.0 | (1590_._198_._peg_._1096 or 1590_._198_._peg_._350) and 1590_._198_._peg_._346 | -
rxn05397_c: 11-methyl-3-oxo-dodecanoyl-ACP:NADP+ oxidoreductase | NADPH + H+ + 11-methyl-3-oxo-dodecanoyl-ACP -> NADP + 11-methyl-3-hydroxy-dodecanoyl-ACP | cytosol | 1.1.1.0 | - | -
rxn05398_c: 11-methyl-3-hydroxy-dodecanoyl-ACP hydro-lyase | 11-methyl-3-hydroxy-dodecanoyl-ACP -> H2O + 11-methyl-trans-dodec-2-enoyl-ACP | cytosol | 4.2.1.0 | - | -
rxn05442_c: 11-methyl-trans-dodec-2-enoyl-ACP:NAD+ oxidoreductase (A-specific) | NADH + H+ + 11-methyl-trans-dodec-2-enoyl-ACP -> NAD + 11-methyl-dodecanoyl-ACP | cytosol | 1.3.1.0 | 1590_._198_._peg_._340 | -
rxn05400_c: 11-methyl-dodecanoyl-ACP:malonyl-[acyl-carrier-protein] C-acyltransferase (decarboxylating) | Malonyl-acyl-carrierprotein- + 11-methyl-dodecanoyl-ACP -> CO2 + ACP + 13-methyl-3-oxo-tetra-decanoyl-ACP | cytosol | 2.3.1.0 | (1590_._198_._peg_._1096 or 1590_._198_._peg_._350) and 1590_._198_._peg_._346 | -
rxn05401_c: 13-methyl-3-oxo-tetra-decanoyl-ACP:NADP+ oxidoreductase | NADPH + H+ + 13-methyl-3-oxo-tetra-decanoyl-ACP -> NADP + 13-methyl-3-hydroxy-tetra-decanoyl-ACP | cytosol | 1.1.1.0 | - | -
rxn05402_c: 13-methyl-3-hydroxy-tetra-decanoyl-ACP hydro-lyase | 13-methyl-3-hydroxy-tetra-decanoyl-ACP -> H2O + 13-methyl-trans-tetra-dec-2-enoyl-ACP | cytosol | 4.2.1.0 | - | -
rxn05443_c: 13-methyl-trans-tetra-dec-2-enoyl-ACP:NAD+ oxidoreductase (A-specific) | NADH + H+ + 13-methyl-trans-tetra-dec-2-enoyl-ACP -> NAD + 13-methyl-tetra-decanoyl-ACP | cytosol | 1.3.1.0 | 1590_._198_._peg_._340 | -
rxn05404_c: 13-methyl-tetra-decanoyl-ACP:malonyl-[acyl-carrier-protein] C-acyltransferase (decarboxylating) | Malonyl-acyl-carrierprotein- + 13-methyl-tetra-decanoyl-ACP -> CO2 + ACP + 15-methyl-3-oxo-hexa-decanoyl-ACP | cytosol | 2.3.1.0 | (1590_._198_._peg_._1096 or 1590_._198_._peg_._350) and 1590_._198_._peg_._346 | -
rxn05405_c: 15-methyl-3-oxo-hexa-decanoyl-ACP:NADP+ oxidoreductase | NADPH + H+ + 15-methyl-3-oxo-hexa-decanoyl-ACP -> NADP + 15-methyl-3-hydroxy-hexa-decanoyl-ACP | cytosol | 1.1.1.0 | - | -
rxn05406_c: 15-methyl-3-hydroxy-hexa-decanoyl-ACP hydro-lyase | 15-methyl-3-hydroxy-hexa-decanoyl-ACP -> H2O + 15-methyl-trans-hexa-dec-2-enoyl-ACP | cytosol | 4.2.1.0 | - | -
rxn05444_c: 15-methyl-trans-hexa-dec-2-enoyl-ACP:NAD+ oxidoreductase (A-specific) | NADH + H+ + 15-methyl-trans-hexa-dec-2-enoyl-ACP -> NAD + 15-methyl-hexa-decanoyl-ACP | cytosol | 1.3.1.0 | 1590_._198_._peg_._340 | -
rxn05360_c: 4-methyl-3-oxo-hexanoyl-ACP:NADP+ oxidoreductase | NADPH + H+ + 4-methyl-3-oxo-hexanoyl-ACP -> NADP + 4-methyl-3-hydroxy-hexanoyl-ACP | cytosol | 1.1.1.0 | - | -
rxn05361_c: 4-methyl-3-hydroxy-hexanoyl-ACP hydro-lyase | 4-methyl-3-hydroxy-hexanoyl-ACP -> H2O + 4-methyl-trans-hex-2-enoyl-ACP | cytosol | 4.2.1.0 | - | -
rxn05433_c: 4-methyl-trans-hex-2-enoyl-ACP:NAD+ oxidoreductase (A-specific) | NADH + H+ + 4-methyl-trans-hex-2-enoyl-ACP -> NAD + 4-methyl-hexanoyl-ACP | cytosol | 1.3.1.0 | 1590_._198_._peg_._340 | -
rxn05363_c: 4-methyl-hexanoyl-ACP:malonyl-[acyl-carrier-protein] C-acyltransferase (decarboxylating) | Malonyl-acyl-carrierprotein- + 4-methyl-hexanoyl-ACP -> CO2 + ACP + 6-methyl-3-oxo-octanoyl-ACP | cytosol | 2.3.1.0 | (1590_._198_._peg_._1096 or 1590_._198_._peg_._350) and 1590_._198_._peg_._346 | -
rxn05364_c: 6-methyl-3-oxo-octanoyl-ACP:NADP+ oxidoreductase | NADPH + H+ + 6-methyl-3-oxo-octanoyl-ACP -> NADP + 6-methyl-3-hydroxy-octanoyl-ACP | cytosol | 1.1.1.0 | - | -
rxn05365_c: 6-methyl-3-hydroxy-octanoyl-ACP hydro-lyase | 6-methyl-3-hydroxy-octanoyl-ACP -> H2O + 6-methyl-trans-oct-2-enoyl-ACP | cytosol | 4.2.1.0 | - | -
rxn05434_c: 6-methyl-trans-oct-2-enoyl-ACP:NAD+ oxidoreductase (A-specific) | NADH + H+ + 6-methyl-trans-oct-2-enoyl-ACP -> NAD + 6-methyl-octanoyl-ACP | cytosol | 1.3.1.0 | 1590_._198_._peg_._340 | -
rxn05367_c: 6-methyl-octanoyl-ACP:malonyl-[acyl-carrier-protein] C-acyltransferase (decarboxylating) | Malonyl-acyl-carrierprotein- + 6-methyl-octanoyl-ACP -> CO2 + ACP + 8-methyl-3-oxo-decanoyl-ACP | cytosol | 2.3.1.0 | (1590_._198_._peg_._1096 or 1590_._198_._peg_._350) and 1590_._198_._peg_._346 | -
rxn05368_c: 8-methyl-3-oxo-decanoyl-ACP:NADP+ oxidoreductase | NADPH + H+ + 8-methyl-3-oxo-decanoyl-ACP -> NADP + 8-methyl-3-hydroxy-decanoyl-ACP | cytosol | 1.1.1.0 | - | -
rxn05369_c: 8-methyl-3-hydroxy-decanoyl-ACP hydro-lyase | 8-methyl-3-hydroxy-decanoyl-ACP -> H2O + 8-methyl-trans-dec-2-enoyl-ACP | cytosol | 4.2.1.0 | - | -
rxn05435_c: 8-methyl-trans-dec-2-enoyl-ACP:NAD+ oxidoreductase (A-specific) | NADH + H+ + 8-methyl-trans-dec-2-enoyl-ACP -> NAD + 8-methyl-decanoyl-ACP | cytosol | 1.3.1.0 | 1590_._198_._peg_._340 | -
rxn05371_c: 8-methyl-decanoyl-ACP:malonyl-[acyl-carrier-protein] C-acyltransferase (decarboxylating) | Malonyl-acyl-carrierprotein- + 8-methyl-decanoyl-ACP -> CO2 + ACP + 10-methyl-3-oxo-dodecanoyl-ACP | cytosol | 2.3.1.0 | (1590_._198_._peg_._1096 or 1590_._198_._peg_._350) and 1590_._198_._peg_._346 | -
rxn05372_c: 10-methyl-3-oxo-dodecanoyl-ACP:NADP+ oxidoreductase | NADPH + H+ + 10-methyl-3-oxo-dodecanoyl-ACP -> NADP + 10-methyl-3-hydroxy-dodecanoyl-ACP | cytosol | 1.1.1.0 | - | -
rxn05373_c: 10-methyl-3-hydroxy-dodecanoyl-ACP hydro-lyase | 10-methyl-3-hydroxy-dodecanoyl-ACP -> H2O + 10-methyl-trans-dodec-2-enoyl-ACP | cytosol | 4.2.1.0 | - | -
rxn05436_c: 10-methyl-trans-dodec-2-enoyl-ACP:NAD+ oxidoreductase (A-specific) | NADH + H+ + 10-methyl-trans-dodec-2-enoyl-ACP -> NAD + 10-methyl-dodecanoyl-ACP | cytosol | 1.3.1.0 | 1590_._198_._peg_._340 | -
rxn05375_c: 10-methyl-dodecanoyl-ACP:malonyl-[acyl-carrier-protein] C-acyltransferase (decarboxylating) | Malonyl-acyl-carrierprotein- + 10-methyl-dodecanoyl-ACP -> CO2 + ACP + 12-methyl-3-oxo-tetra-decanoyl-ACP | cytosol | 2.3.1.0 | (1590_._198_._peg_._1096 or 1590_._198_._peg_._350) and 1590_._198_._peg_._346 | -
rxn05376_c: 12-methyl-3-oxo-tetra-decanoyl-ACP:NADP+ oxidoreductase | NADPH + H+ + 12-methyl-3-oxo-tetra-decanoyl-ACP -> NADP + 12-methyl-3-hydroxy-tetra-decanoyl-ACP | cytosol | 1.1.1.0 | - | -